One subsystem of Empty model structure (qLSLab/integrate), a genome-scale metabolic model of an organism or community that the file does not name: 4 reactions and 4 genes.
The model file names no subsystems; reactions are grouped by the subsystem or pathway that their identifiers have in BiGG, VMH, KEGG or MetaCyc, so a group may be only a fragment of its pathway.

- 2 Hc + HMGCoAc + 2 NADPHc -> CoAc + RMevalonate + 2 NADPc in the cytosol. Hydroxymethylglutaryl CoA reductase (EC 1.1.1.34), encoded by G_ENSG00000113161.
- ATPc + RMevalonate -> R 5 Phosphomevalonate + ADPc + Hc in the cytosol. Mevalonate kinase  atp (EC 2.7.1.36), encoded by G_ENSG00000110921.
- R 5 Phosphomevalonate + ATPc -> R 5 Diphosphomevalonate + ADPc in the cytosol. Phosphomevalonate kinase (EC 2.7.4.2), encoded by G_ENSG00000163344.
- R 5 Diphosphomevalonate + ATPc -> ADPc + CO2c + isopentenylpPPc + Pic in the cytosol. Diphosphomevalonate decarboxylase (EC 4.1.1.33), encoded by G_ENSG00000167508.

Subsystem: Sterol Biosynthesis